Fatty acid biosynthesis in Sulfurimonas denitrificans DSM 1251
Subsystem of KBase model GCF_000012965.1, a genome-scale metabolic model of Sulfurimonas denitrificans DSM 1251. It holds 29 reactions and 7 genes.
The model file names no subsystems; reactions are grouped by the subsystem or pathway that their identifiers have in BiGG, VMH, KEGG or MetaCyc, so a group may be only a fragment of its pathway.

1. biotin-carboxyl-carrier-protein:carbon-dioxide ligase (ADP-forming), EC 6.3.4.14
   ATP + H2CO3 + Holo-[carboxylase] <-> ADP + Phosphate + H+ + Carboxybiotin-carboxyl-carrier protein  (cytosol)
   Genes: SUDEN_RS03245
   KEGG R04385

2. (3R)-3-Hydroxypalmitoyl-[acyl-carrier-protein]:NADP+ oxidoreductase, EC 1.1.1.100, 2.3.1.85, 2.3.1.86
   NADP + R-3-hydroxypalmitoyl-acyl-carrierprotein- <-> NADPH + 3-oxohexadecanoyl-acp  (cytosol)
   Genes: SUDEN_RS06430 and SUDEN_RS08390
   KEGG R04543

3. (3R)-3-Hydroxydodecanoyl-[acyl-carrier-protein]:NADP+ oxidoreductase, EC 1.1.1.100, 2.3.1.85, 2.3.1.86
   NADP + D-3-Hydroxydodecanoyl-[acp] <-> NADPH + 3-oxododecanoyl-acp  (cytosol)
   Genes: SUDEN_RS06430 and SUDEN_RS08390
   KEGG R04964

4. Butyryl-[acyl-carrier protein]:malonyl-CoA C-acyltransferase(decarboxylating, oxoacyl- and enoyl-reducing), EC 1.3.1.9, 2.3.1.86
   NADH + 2 H+ + But-2-enoyl-[acyl-carrier protein] -> NAD + Butyryl-ACP  (cytosol)
   Genes: SUDEN_RS09115
   KEGG R04429

5. butyryl-[acyl-carrier protein]:malonyl-[acyl-carrier-protein] C-acyltransferase (decarboxylating), EC 2.3.1.179, 2.3.1.180, 2.3.1.41
   Butyryl-ACP + Malonyl-acyl-carrierprotein- -> CO2 + 3-Oxohexanoyl-[acp] + ACP  (cytosol)
   Genes: SUDEN_RS08370 and SUDEN_RS09215
   KEGG R04952

6. (3R)-3-Hydroxyhexanoyl-[acyl-carrier-protein]:NADP+ oxidoreductase, EC 1.1.1.100, 2.3.1.85, 2.3.1.86
   NADP + D-3-Hydroxyhexanoyl-[acp] <-> NADPH + 3-Oxohexanoyl-[acp]  (cytosol)
   Genes: SUDEN_RS08390 and SUDEN_RS06430
   KEGG R04953

7. [Acyl-carrier-protein] acetyltransferase
   CoA + H+ + hexadecanoyl-acp <-> Palmitoyl-CoA + ACP  (cytosol)
   Genes: SUDEN_RS07285

8. Malonyl-CoA:[acyl-carrier-protein] S-malonyltransferase, EC 2.3.1.39, 2.3.1.85, 2.3.1.86
   H+ + Malonyl-CoA + ACP <-> CoA + Malonyl-acyl-carrierprotein-  (cytosol)
   Genes: SUDEN_RS07285
   KEGG R01626

9. hexanoyl-[acyl-carrier protein]:malonyl-[acyl-carrier-protein] C-acyltransferase (decarboxylating), EC 2.3.1.179, 2.3.1.180, 2.3.1.41
   H+ + Hexanoyl-ACP + Malonyl-acyl-carrierprotein- -> CO2 + 3-oxooctanoyl-acp + ACP  (cytosol)
   Genes: SUDEN_RS08370 and SUDEN_RS09215
   KEGG R04957

10. (3R)-3-Hydroxyoctanoyl-[acyl-carrier-protein]:NADP+ oxidoreductase, EC 1.1.1.100, 2.3.1.85, 2.3.1.86
   NADP + (R)-3-Hydroxyoctanoyl-[acyl-carrier protein] <-> NADPH + H+ + 3-oxooctanoyl-acp  (cytosol)
   Genes: SUDEN_RS06430 and SUDEN_RS08390
   KEGG R04536

11. acetyl-CoA:[acyl-carrier-protein] S-acetyltransferase, EC 2.3.1.179, 2.3.1.180, 2.3.1.38
   Acetyl-CoA + ACP <-> CoA + Acetyl-ACP  (cytosol)
   Genes: SUDEN_RS08370 and SUDEN_RS09215
   KEGG R01624

12. Acyl-[acyl-carrier-protein]:malonyl-[acyl-carrier-protein] C-acyltransferase (decarboxylating), EC 2.3.1.179, 2.3.1.180, 2.3.1.41
   Malonyl-acyl-carrierprotein- + Acetyl-ACP -> CO2 + Acetoacetyl-ACP + ACP  (cytosol)
   Genes: SUDEN_RS08370 and SUDEN_RS09215
   KEGG R04355

13. (3R)-3-Hydroxybutanoyl-[acyl-carrier protein]:NADP+ oxidoreductase, EC 1.1.1.100, 2.3.1.85, 2.3.1.86
   NADP + (R)-3-Hydroxybutanoyl-[acyl-carrier protein] <-> NADPH + Acetoacetyl-ACP  (cytosol)
   Genes: SUDEN_RS06430 and SUDEN_RS08390
   KEGG R04533

14. fatty acyl-ACP synthase (n-C8:0ACP), mitochondrial, lumped reaction
   6 NADPH + 6 H+ + 3 Malonyl-acyl-carrierprotein- + Acetyl-ACP -> 3 H2O + 6 NADP + 3 CO2 + Octanoyl-ACP + 3 ACP  (cytosol)

15. Octanoyl-[acyl-carrier protein]:malonyl-[acyl-carrier-protein] C-acyltransferase (decarboxylating), EC 2.3.1.179, 2.3.1.180, 2.3.1.41
   Octanoyl-ACP + Malonyl-acyl-carrierprotein- -> CO2 + 3-oxodecanoyl-acp + ACP  (cytosol)
   Genes: SUDEN_RS08370 and SUDEN_RS09215
   KEGG R04960

16. (3R)-3-Hydroxydecanoyl-[acyl-carrier-protein]:NADP+ oxidoreductase, EC 1.1.1.100, 2.3.1.85, 2.3.1.86
   NADP + (R)-3-Hydroxydecanoyl-[acyl-carrier protein] <-> NADPH + H+ + 3-oxodecanoyl-acp  (cytosol)
   Genes: SUDEN_RS08390 and SUDEN_RS06430
   KEGG R04534

17. Decanoyl-[acyl-carrier protein]:malonyl-[acyl-carrier-protein] C-acyltransferase (decarboxylating), EC 2.3.1.179, 2.3.1.180, 2.3.1.41
   Decanoyl-ACP + Malonyl-acyl-carrierprotein- -> CO2 + 3-oxododecanoyl-acp + ACP  (cytosol)
   Genes: SUDEN_RS08370 and SUDEN_RS09215
   KEGG R04963

18. dodecanoyl-[acyl-carrier-protein]:malonyl-[acyl-carrier-protein] C-acyltransferase (decarboxylating), EC 2.3.1.179, 2.3.1.180, 2.3.1.41
   Dodecanoyl-ACP + Malonyl-acyl-carrierprotein- -> CO2 + 3-oxotetradecanoyl-acp + ACP  (cytosol)
   Genes: SUDEN_RS08370 and SUDEN_RS09215
   KEGG R04726

19. (3R)-3-Hydroxytetradecanoyl-[acyl-carrier-protein]:NADP+ oxidoreductase, EC 1.1.1.100, 2.3.1.85, 2.3.1.86
   NADP + HMA <-> NADPH + 3-oxotetradecanoyl-acp  (cytosol)
   Genes: SUDEN_RS08390 and SUDEN_RS06430
   KEGG R04566

20. Tetradecanoyl-[acyl-carrier protein]:malonyl-[acyl-carrier-protein] C-acyltransferase (decarboxylating), EC 2.3.1.179, 2.3.1.180, 2.3.1.41
   Myristoyl-ACP + Malonyl-acyl-carrierprotein- -> CO2 + 3-oxohexadecanoyl-acp + ACP  (cytosol)
   Genes: SUDEN_RS08370 and SUDEN_RS09215
   KEGG R04968

21. rxn07579, EC 1.3.1.-, 1.3.1.9
   NADH + H+ + (2E)-Octadecenoyl-[acp] <-> NAD + Stearoyl-[acyl-carrier protein]  (cytosol)
   Genes: SUDEN_RS09115
   KEGG R07765

22. Octanoyl-[acyl-carrier protein]:malonyl-CoA C-acyltransferase(decarboxylating, oxoacyl- and enoyl-reducing), EC 1.3.1.9, 2.3.1.86
   NADH + H+ + (2E)-Octenoyl-[acp] -> NAD + Octanoyl-ACP  (cytosol)
   Genes: SUDEN_RS09115
   KEGG R04958

23. Hexadecanoyl-[acyl-carrier protein]:malonyl-CoA C-acyltransferase(decarboxylating, oxoacyl- and enoyl-reducing), EC 1.3.1.9, 2.3.1.86
   NADH + H+ + (2E)-Hexadecenoyl-[acp] -> NAD + hexadecanoyl-acp  (cytosol)
   Genes: SUDEN_RS09115
   KEGG R04969

24. Tetradecanoyl-[acyl-carrier protein]:malonyl-CoA C-acyltransferase(decarboxylating, oxoacyl- and enoyl-reducing), EC 1.3.1.9, 2.3.1.86
   NADH + 2 H+ + (2E)-Tetradecenoyl-[acp] -> NAD + Myristoyl-ACP  (cytosol)
   Genes: SUDEN_RS09115
   KEGG R04966

25. Hexanoyl-[acyl-carrier protein]:malonyl-CoA C-acyltransferase(decarboxylating, oxoacyl- and enoyl-reducing), EC 1.3.1.9, 2.3.1.86
   NADH + H+ + (2E)-Hexenoyl-[acp] -> NAD + Hexanoyl-ACP  (cytosol)
   Genes: SUDEN_RS09115
   KEGG R04955

26. (3R)-3-Hydroxybutanoyl-[acyl-carrier-protein] hydro-lyase, EC 2.3.1.85, 2.3.1.86, 4.2.1.58
   (R)-3-Hydroxydecanoyl-[acyl-carrier protein] -> H2O + H+ + (2E)-Decenoyl-[acp]  (cytosol)
   KEGG R04535

27. Decanoyl-[acyl-carrier protein]:malonyl-CoA C-acyltransferase(decarboxylating, oxoacyl- and enoyl-reducing), EC 1.3.1.9, 2.3.1.86
   NADH + 2 H+ + (2E)-Decenoyl-[acp] -> NAD + Decanoyl-ACP  (cytosol)
   Genes: SUDEN_RS09115
   KEGG R04961

28. (3R)-3-Hydroxybutanoyl-[acyl-carrier-protein] hydro-lyase, EC 2.3.1.85, 2.3.1.86, 4.2.1.58
   D-3-Hydroxydodecanoyl-[acp] -> H2O + (2E)-Dodecenoyl-[acp]  (cytosol)
   KEGG R04965

29. Dodecanoyl-[acyl-carrier protein]:malonyl-CoA C-acyltransferase(decarboxylating, oxoacyl- and enoyl-reducing), EC 1.3.1.9, 2.3.1.86
   NADH + 2 H+ + (2E)-Dodecenoyl-[acp] -> NAD + Dodecanoyl-ACP  (cytosol)
   Genes: SUDEN_RS09115
   KEGG R04724